One subsystem of Phenylobacterium-zucineum (paromita98/RECONSTRUCTION-OF-GENOME-SCALE-METABOLIC-MODEL), a genome-scale metabolic model of Phenylobacterium zucineum: 5 reactions.

reaction | equation | compartment | EC | gene rule | PMID
alpha-D-Glucose 1-phosphate 1,6-phosphomutase | Glucose-1-phosphate ⇌ D-glucose-6-phosphate | cytosol | 5.4.2.2, 2.7.5.1 | - | -
D-Ribose 1,5-phosphomutase | Ribose 1-phosphate ⇌ ribose-5-phosphate | cytosol | 5.4.2.2, 2.7.5.1 | - | -
alpha-D-Hexose 1-phosphate 1,6-phosphomutase | alpha-D-Hexose 1-phosphate ⇌ alpha-D-Hexose 6-phosphate | cytosol | 5.4.2.2, 2.7.5.1 | - | -
alpha-D-glucose 1,6-phosphomutase | Glucose-1-phosphate ⇌ beta-D-Glucose 6-phosphate | cytosol | 5.4.2.2, 2.7.5.1 | - | -
D-Ribose 1,5-phosphomutase | Ribose 1-phosphate ⇌ alpha-D-Ribose 5-phosphate | cytosol | 5.4.2.2, 2.7.5.1 | - | -

Subsystem: starch degradation III